modelSCE_PH20 (edkerk/pcSecYeastSpecies): Reactions with no subsystem (part 119 of 132)
Organism: Saccharomyces cerevisiae S288C
21264 reactions and 874 genes.

reaction | equation | compartment | EC | gene rule | PMID
r_YER008C_peptide_translation | 5350 H2O + 2675 ATP + 2675 GTP + 57 Ala-tRNA(Ala) + 73 Arg-tRNA(Arg) + 102 Asn-tRNA(Asn) + 60 Asp-tRNA(Asp) + 9 Cys-tRNA(Cys) + 69 Gln-tRNA(Gln) + 150 Glu-tRNA(Glu) + 36 Gly-tRNA(Gly) + 28 His-tRNA(His) + 86 Ile-tRNA(Ile) + 132 Leu-tRNA(Leu) + 94 Lys-tRNA(Lys) + 29 Met-tRNA(Met) + 49 Phe-tRNA(Phe) + 46 Pro-tRNA(Pro) + 124 Ser-tRNA(Ser) + 75 Thr-tRNA(Thr) + 13 Trp-tRNA(Trp) + 37 Tyr-tRNA(Tyr) + 68 Val-tRNA(Val) -> 5350 H+ + 5350 phosphate + 2675 ADP + 2675 GDP + 57 tRNA(Ala) + 73 tRNA(Arg) + 102 tRNA(Asn) + 60 tRNA(Asp) + 9 tRNA(Cys) + 69 tRNA(Gln) + 150 tRNA(Glu) + 36 tRNA(Gly) + 28 tRNA(His) + 86 tRNA(Ile) + 132 tRNA(Leu) + 94 tRNA(Lys) + 29 tRNA(Met) + 49 tRNA(Phe) + 46 tRNA(Pro) + 124 tRNA(Ser) + 75 tRNA(Thr) + 13 tRNA(Trp) + 37 tRNA(Tyr) + 68 tRNA(Val) + YER008C_peptide | cytoplasm | - | - | -
r_YER019C_A_peptide_translation | 358 H2O + 179 ATP + 179 GTP + 7 Ala-tRNA(Ala) + 5 Arg-tRNA(Arg) + Asn-tRNA(Asn) + 2 Asp-tRNA(Asp) + 7 Gln-tRNA(Gln) + 2 Glu-tRNA(Glu) + 7 Gly-tRNA(Gly) + 2 His-tRNA(His) + 7 Ile-tRNA(Ile) + 9 Leu-tRNA(Leu) + 6 Lys-tRNA(Lys) + 2 Met-tRNA(Met) + 5 Phe-tRNA(Phe) + 3 Pro-tRNA(Pro) + 10 Ser-tRNA(Ser) + 6 Thr-tRNA(Thr) + 2 Tyr-tRNA(Tyr) + 6 Val-tRNA(Val) -> 358 H+ + 358 phosphate + 179 ADP + 179 GDP + 7 tRNA(Ala) + 5 tRNA(Arg) + tRNA(Asn) + 2 tRNA(Asp) + 7 tRNA(Gln) + 2 tRNA(Glu) + 7 tRNA(Gly) + 2 tRNA(His) + 7 tRNA(Ile) + 9 tRNA(Leu) + 6 tRNA(Lys) + 2 tRNA(Met) + 5 tRNA(Phe) + 3 tRNA(Pro) + 10 tRNA(Ser) + 6 tRNA(Thr) + 2 tRNA(Tyr) + 6 tRNA(Val) + YER019C_A_peptide | cytoplasm | - | - | -
r_YER083C_peptide_translation | 1146 H2O + 573 ATP + 573 GTP + 26 Ala-tRNA(Ala) + 10 Arg-tRNA(Arg) + 14 Asn-tRNA(Asn) + 11 Asp-tRNA(Asp) + 13 Gln-tRNA(Gln) + 10 Glu-tRNA(Glu) + 12 Gly-tRNA(Gly) + 4 His-tRNA(His) + 14 Ile-tRNA(Ile) + 43 Leu-tRNA(Leu) + 18 Lys-tRNA(Lys) + 6 Met-tRNA(Met) + 11 Phe-tRNA(Phe) + 19 Pro-tRNA(Pro) + 29 Ser-tRNA(Ser) + 19 Thr-tRNA(Thr) + 5 Trp-tRNA(Trp) + 9 Tyr-tRNA(Tyr) + 13 Val-tRNA(Val) -> 1146 H+ + 1146 phosphate + 573 ADP + 573 GDP + 26 tRNA(Ala) + 10 tRNA(Arg) + 14 tRNA(Asn) + 11 tRNA(Asp) + 13 tRNA(Gln) + 10 tRNA(Glu) + 12 tRNA(Gly) + 4 tRNA(His) + 14 tRNA(Ile) + 43 tRNA(Leu) + 18 tRNA(Lys) + 6 tRNA(Met) + 11 tRNA(Phe) + 19 tRNA(Pro) + 29 tRNA(Ser) + 19 tRNA(Thr) + 5 tRNA(Trp) + 9 tRNA(Tyr) + 13 tRNA(Val) + YER083C_peptide | cytoplasm | - | - | -
r_YER087C_B_peptide_translation | 334 H2O + 167 ATP + 167 GTP + 7 Ala-tRNA(Ala) + 3 Arg-tRNA(Arg) + 4 Asn-tRNA(Asn) + 2 Asp-tRNA(Asp) + 4 Gln-tRNA(Gln) + Glu-tRNA(Glu) + 6 Gly-tRNA(Gly) + His-tRNA(His) + 4 Ile-tRNA(Ile) + 8 Leu-tRNA(Leu) + 8 Lys-tRNA(Lys) + 2 Met-tRNA(Met) + 4 Phe-tRNA(Phe) + 5 Pro-tRNA(Pro) + 10 Ser-tRNA(Ser) + 4 Thr-tRNA(Thr) + Tyr-tRNA(Tyr) + 9 Val-tRNA(Val) -> 334 H+ + 334 phosphate + 167 ADP + 167 GDP + 7 tRNA(Ala) + 3 tRNA(Arg) + 4 tRNA(Asn) + 2 tRNA(Asp) + 4 tRNA(Gln) + tRNA(Glu) + 6 tRNA(Gly) + tRNA(His) + 4 tRNA(Ile) + 8 tRNA(Leu) + 8 tRNA(Lys) + 2 tRNA(Met) + 4 tRNA(Phe) + 5 tRNA(Pro) + 10 tRNA(Ser) + 4 tRNA(Thr) + tRNA(Tyr) + 9 tRNA(Val) + YER087C_B_peptide | cytoplasm | - | - | -
r_YER100W_peptide_translation | 1006 H2O + 503 ATP + 503 GTP + 14 Ala-tRNA(Ala) + 11 Arg-tRNA(Arg) + 15 Asn-tRNA(Asn) + 15 Asp-tRNA(Asp) + Cys-tRNA(Cys) + 7 Gln-tRNA(Gln) + 19 Glu-tRNA(Glu) + 13 Gly-tRNA(Gly) + 5 His-tRNA(His) + 16 Ile-tRNA(Ile) + 20 Leu-tRNA(Leu) + 19 Lys-tRNA(Lys) + 8 Met-tRNA(Met) + 10 Phe-tRNA(Phe) + 18 Pro-tRNA(Pro) + 17 Ser-tRNA(Ser) + 21 Thr-tRNA(Thr) + 3 Trp-tRNA(Trp) + 10 Tyr-tRNA(Tyr) + 9 Val-tRNA(Val) -> 1006 H+ + 1006 phosphate + 503 ADP + 503 GDP + 14 tRNA(Ala) + 11 tRNA(Arg) + 15 tRNA(Asn) + 15 tRNA(Asp) + tRNA(Cys) + 7 tRNA(Gln) + 19 tRNA(Glu) + 13 tRNA(Gly) + 5 tRNA(His) + 16 tRNA(Ile) + 20 tRNA(Leu) + 19 tRNA(Lys) + 8 tRNA(Met) + 10 tRNA(Phe) + 18 tRNA(Pro) + 17 tRNA(Ser) + 21 tRNA(Thr) + 3 tRNA(Trp) + 10 tRNA(Tyr) + 9 tRNA(Val) + YER100W_peptide | cytoplasm | - | - | -
r_YFL005W_peptide_translation | 866 H2O + 433 ATP + 433 GTP + 11 Ala-tRNA(Ala) + 7 Arg-tRNA(Arg) + 16 Asn-tRNA(Asn) + 14 Asp-tRNA(Asp) + 3 Cys-tRNA(Cys) + 6 Gln-tRNA(Gln) + 12 Glu-tRNA(Glu) + 20 Gly-tRNA(Gly) + His-tRNA(His) + 19 Ile-tRNA(Ile) + 16 Leu-tRNA(Leu) + 19 Lys-tRNA(Lys) + 5 Met-tRNA(Met) + 10 Phe-tRNA(Phe) + 2 Pro-tRNA(Pro) + 19 Ser-tRNA(Ser) + 15 Thr-tRNA(Thr) + 2 Trp-tRNA(Trp) + 4 Tyr-tRNA(Tyr) + 15 Val-tRNA(Val) -> 866 H+ + 866 phosphate + 433 ADP + 433 GDP + 11 tRNA(Ala) + 7 tRNA(Arg) + 16 tRNA(Asn) + 14 tRNA(Asp) + 3 tRNA(Cys) + 6 tRNA(Gln) + 12 tRNA(Glu) + 20 tRNA(Gly) + tRNA(His) + 19 tRNA(Ile) + 16 tRNA(Leu) + 19 tRNA(Lys) + 5 tRNA(Met) + 10 tRNA(Phe) + 2 tRNA(Pro) + 19 tRNA(Ser) + 15 tRNA(Thr) + 2 tRNA(Trp) + 4 tRNA(Tyr) + 15 tRNA(Val) + YFL005W_peptide | cytoplasm | - | - | -
r_YFL025C_peptide_translation | 4122 H2O + 2061 ATP + 2061 GTP + 52 Ala-tRNA(Ala) + 38 Arg-tRNA(Arg) + 66 Asn-tRNA(Asn) + 47 Asp-tRNA(Asp) + 9 Cys-tRNA(Cys) + 32 Gln-tRNA(Gln) + 51 Glu-tRNA(Glu) + 41 Gly-tRNA(Gly) + 24 His-tRNA(His) + 87 Ile-tRNA(Ile) + 135 Leu-tRNA(Leu) + 51 Lys-tRNA(Lys) + 26 Met-tRNA(Met) + 67 Phe-tRNA(Phe) + 46 Pro-tRNA(Pro) + 90 Ser-tRNA(Ser) + 53 Thr-tRNA(Thr) + 15 Trp-tRNA(Trp) + 43 Tyr-tRNA(Tyr) + 57 Val-tRNA(Val) -> 4122 H+ + 4122 phosphate + 2061 ADP + 2061 GDP + 52 tRNA(Ala) + 38 tRNA(Arg) + 66 tRNA(Asn) + 47 tRNA(Asp) + 9 tRNA(Cys) + 32 tRNA(Gln) + 51 tRNA(Glu) + 41 tRNA(Gly) + 24 tRNA(His) + 87 tRNA(Ile) + 135 tRNA(Leu) + 51 tRNA(Lys) + 26 tRNA(Met) + 67 tRNA(Phe) + 46 tRNA(Pro) + 90 tRNA(Ser) + 53 tRNA(Thr) + 15 tRNA(Trp) + 43 tRNA(Tyr) + 57 tRNA(Val) + YFL025C_peptide | cytoplasm | - | - | -
r_YFL038C_peptide_translation | 830 H2O + 415 ATP + 415 GTP + 8 Ala-tRNA(Ala) + 7 Arg-tRNA(Arg) + 12 Asn-tRNA(Asn) + 17 Asp-tRNA(Asp) + 4 Cys-tRNA(Cys) + 9 Gln-tRNA(Gln) + 12 Glu-tRNA(Glu) + 15 Gly-tRNA(Gly) + His-tRNA(His) + 11 Ile-tRNA(Ile) + 20 Leu-tRNA(Leu) + 18 Lys-tRNA(Lys) + 6 Met-tRNA(Met) + 8 Phe-tRNA(Phe) + Pro-tRNA(Pro) + 15 Ser-tRNA(Ser) + 18 Thr-tRNA(Thr) + 2 Trp-tRNA(Trp) + 9 Tyr-tRNA(Tyr) + 14 Val-tRNA(Val) -> 830 H+ + 830 phosphate + 415 ADP + 415 GDP + 8 tRNA(Ala) + 7 tRNA(Arg) + 12 tRNA(Asn) + 17 tRNA(Asp) + 4 tRNA(Cys) + 9 tRNA(Gln) + 12 tRNA(Glu) + 15 tRNA(Gly) + tRNA(His) + 11 tRNA(Ile) + 20 tRNA(Leu) + 18 tRNA(Lys) + 6 tRNA(Met) + 8 tRNA(Phe) + tRNA(Pro) + 15 tRNA(Ser) + 18 tRNA(Thr) + 2 tRNA(Trp) + 9 tRNA(Tyr) + 14 tRNA(Val) + YFL038C_peptide | cytoplasm | - | - | -
r_YFR051C_peptide_translation | 2190 H2O + 1095 ATP + 1095 GTP + 45 Ala-tRNA(Ala) + 25 Arg-tRNA(Arg) + 26 Asn-tRNA(Asn) + 35 Asp-tRNA(Asp) + Cys-tRNA(Cys) + 25 Gln-tRNA(Gln) + 42 Glu-tRNA(Glu) + 24 Gly-tRNA(Gly) + 14 His-tRNA(His) + 39 Ile-tRNA(Ile) + 41 Leu-tRNA(Leu) + 28 Lys-tRNA(Lys) + 13 Met-tRNA(Met) + 23 Phe-tRNA(Phe) + 24 Pro-tRNA(Pro) + 64 Ser-tRNA(Ser) + 29 Thr-tRNA(Thr) + 2 Trp-tRNA(Trp) + 16 Tyr-tRNA(Tyr) + 31 Val-tRNA(Val) -> 2190 H+ + 2190 phosphate + 1095 ADP + 1095 GDP + 45 tRNA(Ala) + 25 tRNA(Arg) + 26 tRNA(Asn) + 35 tRNA(Asp) + tRNA(Cys) + 25 tRNA(Gln) + 42 tRNA(Glu) + 24 tRNA(Gly) + 14 tRNA(His) + 39 tRNA(Ile) + 41 tRNA(Leu) + 28 tRNA(Lys) + 13 tRNA(Met) + 23 tRNA(Phe) + 24 tRNA(Pro) + 64 tRNA(Ser) + 29 tRNA(Thr) + 2 tRNA(Trp) + 16 tRNA(Tyr) + 31 tRNA(Val) + YFR051C_peptide | cytoplasm | - | - | -
r_YGL020C_peptide_translation | 946 H2O + 473 ATP + 473 GTP + 19 Ala-tRNA(Ala) + 4 Arg-tRNA(Arg) + 12 Asn-tRNA(Asn) + 10 Asp-tRNA(Asp) + 9 Gln-tRNA(Gln) + 14 Glu-tRNA(Glu) + 8 Gly-tRNA(Gly) + 7 His-tRNA(His) + 14 Ile-tRNA(Ile) + 25 Leu-tRNA(Leu) + 25 Lys-tRNA(Lys) + 7 Met-tRNA(Met) + 15 Phe-tRNA(Phe) + 7 Pro-tRNA(Pro) + 17 Ser-tRNA(Ser) + 11 Thr-tRNA(Thr) + 8 Trp-tRNA(Trp) + 7 Tyr-tRNA(Tyr) + 17 Val-tRNA(Val) -> 946 H+ + 946 phosphate + 473 ADP + 473 GDP + 19 tRNA(Ala) + 4 tRNA(Arg) + 12 tRNA(Asn) + 10 tRNA(Asp) + 9 tRNA(Gln) + 14 tRNA(Glu) + 8 tRNA(Gly) + 7 tRNA(His) + 14 tRNA(Ile) + 25 tRNA(Leu) + 25 tRNA(Lys) + 7 tRNA(Met) + 15 tRNA(Phe) + 7 tRNA(Pro) + 17 tRNA(Ser) + 11 tRNA(Thr) + 8 tRNA(Trp) + 7 tRNA(Tyr) + 17 tRNA(Val) + YGL020C_peptide | cytoplasm | - | - | -
r_YGL095C_peptide_translation | 2314 H2O + 1157 ATP + 1157 GTP + 19 Ala-tRNA(Ala) + 31 Arg-tRNA(Arg) + 37 Asn-tRNA(Asn) + 39 Asp-tRNA(Asp) + 5 Cys-tRNA(Cys) + 30 Gln-tRNA(Gln) + 45 Glu-tRNA(Glu) + 17 Gly-tRNA(Gly) + 11 His-tRNA(His) + 44 Ile-tRNA(Ile) + 63 Leu-tRNA(Leu) + 45 Lys-tRNA(Lys) + 12 Met-tRNA(Met) + 28 Phe-tRNA(Phe) + 16 Pro-tRNA(Pro) + 47 Ser-tRNA(Ser) + 31 Thr-tRNA(Thr) + 3 Trp-tRNA(Trp) + 19 Tyr-tRNA(Tyr) + 36 Val-tRNA(Val) -> 2314 H+ + 2314 phosphate + 1157 ADP + 1157 GDP + 19 tRNA(Ala) + 31 tRNA(Arg) + 37 tRNA(Asn) + 39 tRNA(Asp) + 5 tRNA(Cys) + 30 tRNA(Gln) + 45 tRNA(Glu) + 17 tRNA(Gly) + 11 tRNA(His) + 44 tRNA(Ile) + 63 tRNA(Leu) + 45 tRNA(Lys) + 12 tRNA(Met) + 28 tRNA(Phe) + 16 tRNA(Pro) + 47 tRNA(Ser) + 31 tRNA(Thr) + 3 tRNA(Trp) + 19 tRNA(Tyr) + 36 tRNA(Val) + YGL095C_peptide | cytoplasm | - | - | -
r_YGL137W_peptide_translation | 3562 H2O + 1781 ATP + 1781 GTP + 63 Ala-tRNA(Ala) + 30 Arg-tRNA(Arg) + 52 Asn-tRNA(Asn) + 61 Asp-tRNA(Asp) + 6 Cys-tRNA(Cys) + 28 Gln-tRNA(Gln) + 77 Glu-tRNA(Glu) + 63 Gly-tRNA(Gly) + 14 His-tRNA(His) + 41 Ile-tRNA(Ile) + 78 Leu-tRNA(Leu) + 51 Lys-tRNA(Lys) + 9 Met-tRNA(Met) + 43 Phe-tRNA(Phe) + 32 Pro-tRNA(Pro) + 66 Ser-tRNA(Ser) + 55 Thr-tRNA(Thr) + 20 Trp-tRNA(Trp) + 33 Tyr-tRNA(Tyr) + 68 Val-tRNA(Val) -> 3562 H+ + 3562 phosphate + 1781 ADP + 1781 GDP + 63 tRNA(Ala) + 30 tRNA(Arg) + 52 tRNA(Asn) + 61 tRNA(Asp) + 6 tRNA(Cys) + 28 tRNA(Gln) + 77 tRNA(Glu) + 63 tRNA(Gly) + 14 tRNA(His) + 41 tRNA(Ile) + 78 tRNA(Leu) + 51 tRNA(Lys) + 9 tRNA(Met) + 43 tRNA(Phe) + 32 tRNA(Pro) + 66 tRNA(Ser) + 55 tRNA(Thr) + 20 tRNA(Trp) + 33 tRNA(Tyr) + 68 tRNA(Val) + YGL137W_peptide | cytoplasm | - | - | -
r_YGL200C_peptide_translation | 818 H2O + 409 ATP + 409 GTP + 10 Ala-tRNA(Ala) + 13 Arg-tRNA(Arg) + 10 Asn-tRNA(Asn) + 12 Asp-tRNA(Asp) + 3 Cys-tRNA(Cys) + 7 Gln-tRNA(Gln) + 12 Glu-tRNA(Glu) + 10 Gly-tRNA(Gly) + 6 His-tRNA(His) + 12 Ile-tRNA(Ile) + 17 Leu-tRNA(Leu) + 9 Lys-tRNA(Lys) + 2 Met-tRNA(Met) + 17 Phe-tRNA(Phe) + 5 Pro-tRNA(Pro) + 18 Ser-tRNA(Ser) + 15 Thr-tRNA(Thr) + 2 Trp-tRNA(Trp) + 8 Tyr-tRNA(Tyr) + 16 Val-tRNA(Val) -> 818 H+ + 818 phosphate + 409 ADP + 409 GDP + 10 tRNA(Ala) + 13 tRNA(Arg) + 10 tRNA(Asn) + 12 tRNA(Asp) + 3 tRNA(Cys) + 7 tRNA(Gln) + 12 tRNA(Glu) + 10 tRNA(Gly) + 6 tRNA(His) + 12 tRNA(Ile) + 17 tRNA(Leu) + 9 tRNA(Lys) + 2 tRNA(Met) + 17 tRNA(Phe) + 5 tRNA(Pro) + 18 tRNA(Ser) + 15 tRNA(Thr) + 2 tRNA(Trp) + 8 tRNA(Tyr) + 16 tRNA(Val) + YGL200C_peptide | cytoplasm | - | - | -
r_YGL206C_peptide_translation | 6618 H2O + 3309 ATP + 3309 GTP + 127 Ala-tRNA(Ala) + 52 Arg-tRNA(Arg) + 101 Asn-tRNA(Asn) + 100 Asp-tRNA(Asp) + 14 Cys-tRNA(Cys) + 74 Gln-tRNA(Gln) + 127 Glu-tRNA(Glu) + 67 Gly-tRNA(Gly) + 30 His-tRNA(His) + 128 Ile-tRNA(Ile) + 205 Leu-tRNA(Leu) + 118 Lys-tRNA(Lys) + 22 Met-tRNA(Met) + 67 Phe-tRNA(Phe) + 58 Pro-tRNA(Pro) + 101 Ser-tRNA(Ser) + 76 Thr-tRNA(Thr) + 14 Trp-tRNA(Trp) + 70 Tyr-tRNA(Tyr) + 103 Val-tRNA(Val) -> 6618 H+ + 6618 phosphate + 3309 ADP + 3309 GDP + 127 tRNA(Ala) + 52 tRNA(Arg) + 101 tRNA(Asn) + 100 tRNA(Asp) + 14 tRNA(Cys) + 74 tRNA(Gln) + 127 tRNA(Glu) + 67 tRNA(Gly) + 30 tRNA(His) + 128 tRNA(Ile) + 205 tRNA(Leu) + 118 tRNA(Lys) + 22 tRNA(Met) + 67 tRNA(Phe) + 58 tRNA(Pro) + 101 tRNA(Ser) + 76 tRNA(Thr) + 14 tRNA(Trp) + 70 tRNA(Tyr) + 103 tRNA(Val) + YGL206C_peptide | cytoplasm | - | - | -
r_YGL226C_A_peptide_translation | 350 H2O + 175 ATP + 175 GTP + 6 Ala-tRNA(Ala) + Asn-tRNA(Asn) + Asp-tRNA(Asp) + Cys-tRNA(Cys) + 3 Gln-tRNA(Gln) + 2 Glu-tRNA(Glu) + 5 Gly-tRNA(Gly) + 2 His-tRNA(His) + 6 Ile-tRNA(Ile) + 10 Leu-tRNA(Leu) + 6 Lys-tRNA(Lys) + 2 Met-tRNA(Met) + 10 Phe-tRNA(Phe) + 2 Pro-tRNA(Pro) + 12 Ser-tRNA(Ser) + 6 Thr-tRNA(Thr) + 5 Tyr-tRNA(Tyr) + 7 Val-tRNA(Val) -> 350 H+ + 350 phosphate + 175 ADP + 175 GDP + 6 tRNA(Ala) + tRNA(Asn) + tRNA(Asp) + tRNA(Cys) + 3 tRNA(Gln) + 2 tRNA(Glu) + 5 tRNA(Gly) + 2 tRNA(His) + 6 tRNA(Ile) + 10 tRNA(Leu) + 6 tRNA(Lys) + 2 tRNA(Met) + 10 tRNA(Phe) + 2 tRNA(Pro) + 12 tRNA(Ser) + 6 tRNA(Thr) + 5 tRNA(Tyr) + 7 tRNA(Val) + YGL226C_A_peptide | cytoplasm | - | - | -
r_YGL233W_peptide_translation | 3646 H2O + 1823 ATP + 1823 GTP + 35 Ala-tRNA(Ala) + 30 Arg-tRNA(Arg) + 62 Asn-tRNA(Asn) + 62 Asp-tRNA(Asp) + 7 Cys-tRNA(Cys) + 40 Gln-tRNA(Gln) + 72 Glu-tRNA(Glu) + 23 Gly-tRNA(Gly) + 10 His-tRNA(His) + 77 Ile-tRNA(Ile) + 117 Leu-tRNA(Leu) + 63 Lys-tRNA(Lys) + 25 Met-tRNA(Met) + 57 Phe-tRNA(Phe) + 33 Pro-tRNA(Pro) + 78 Ser-tRNA(Ser) + 52 Thr-tRNA(Thr) + 7 Trp-tRNA(Trp) + 26 Tyr-tRNA(Tyr) + 35 Val-tRNA(Val) -> 3646 H+ + 3646 phosphate + 1823 ADP + 1823 GDP + 35 tRNA(Ala) + 30 tRNA(Arg) + 62 tRNA(Asn) + 62 tRNA(Asp) + 7 tRNA(Cys) + 40 tRNA(Gln) + 72 tRNA(Glu) + 23 tRNA(Gly) + 10 tRNA(His) + 77 tRNA(Ile) + 117 tRNA(Leu) + 63 tRNA(Lys) + 25 tRNA(Met) + 57 tRNA(Phe) + 33 tRNA(Pro) + 78 tRNA(Ser) + 52 tRNA(Thr) + 7 tRNA(Trp) + 26 tRNA(Tyr) + 35 tRNA(Val) + YGL233W_peptide | cytoplasm | - | - | -
r_YGR048W_peptide_translation | 1450 H2O + 725 ATP + 725 GTP + 17 Ala-tRNA(Ala) + 11 Arg-tRNA(Arg) + 15 Asn-tRNA(Asn) + 23 Asp-tRNA(Asp) + 2 Cys-tRNA(Cys) + 17 Gln-tRNA(Gln) + 24 Glu-tRNA(Glu) + 30 Gly-tRNA(Gly) + 2 His-tRNA(His) + 22 Ile-tRNA(Ile) + 28 Leu-tRNA(Leu) + 34 Lys-tRNA(Lys) + 12 Met-tRNA(Met) + 23 Phe-tRNA(Phe) + 23 Pro-tRNA(Pro) + 36 Ser-tRNA(Ser) + 14 Thr-tRNA(Thr) + Trp-tRNA(Trp) + 7 Tyr-tRNA(Tyr) + 21 Val-tRNA(Val) -> 1450 H+ + 1450 phosphate + 725 ADP + 725 GDP + 17 tRNA(Ala) + 11 tRNA(Arg) + 15 tRNA(Asn) + 23 tRNA(Asp) + 2 tRNA(Cys) + 17 tRNA(Gln) + 24 tRNA(Glu) + 30 tRNA(Gly) + 2 tRNA(His) + 22 tRNA(Ile) + 28 tRNA(Leu) + 34 tRNA(Lys) + 12 tRNA(Met) + 23 tRNA(Phe) + 23 tRNA(Pro) + 36 tRNA(Ser) + 14 tRNA(Thr) + tRNA(Trp) + 7 tRNA(Tyr) + 21 tRNA(Val) + YGR048W_peptide | cytoplasm | - | - | -
r_YGR167W_peptide_translation | 938 H2O + 469 ATP + 469 GTP + 19 Ala-tRNA(Ala) + 10 Arg-tRNA(Arg) + 12 Asn-tRNA(Asn) + 36 Asp-tRNA(Asp) + 13 Gln-tRNA(Gln) + 28 Glu-tRNA(Glu) + 11 Gly-tRNA(Gly) + 2 His-tRNA(His) + 12 Ile-tRNA(Ile) + 15 Leu-tRNA(Leu) + 23 Lys-tRNA(Lys) + 2 Met-tRNA(Met) + 12 Phe-tRNA(Phe) + 6 Pro-tRNA(Pro) + 14 Ser-tRNA(Ser) + 9 Thr-tRNA(Thr) + 2 Trp-tRNA(Trp) + 2 Tyr-tRNA(Tyr) + 6 Val-tRNA(Val) -> 938 H+ + 938 phosphate + 469 ADP + 469 GDP + 19 tRNA(Ala) + 10 tRNA(Arg) + 12 tRNA(Asn) + 36 tRNA(Asp) + 13 tRNA(Gln) + 28 tRNA(Glu) + 11 tRNA(Gly) + 2 tRNA(His) + 12 tRNA(Ile) + 15 tRNA(Leu) + 23 tRNA(Lys) + 2 tRNA(Met) + 12 tRNA(Phe) + 6 tRNA(Pro) + 14 tRNA(Ser) + 9 tRNA(Thr) + 2 tRNA(Trp) + 2 tRNA(Tyr) + 6 tRNA(Val) + YGR167W_peptide | cytoplasm | - | - | -
r_YGR199W_peptide_translation | 3042 H2O + 1521 ATP + 1521 GTP + 32 Ala-tRNA(Ala) + 26 Arg-tRNA(Arg) + 35 Asn-tRNA(Asn) + 37 Asp-tRNA(Asp) + 13 Cys-tRNA(Cys) + 25 Gln-tRNA(Gln) + 34 Glu-tRNA(Glu) + 46 Gly-tRNA(Gly) + 26 His-tRNA(His) + 53 Ile-tRNA(Ile) + 78 Leu-tRNA(Leu) + 37 Lys-tRNA(Lys) + 22 Met-tRNA(Met) + 49 Phe-tRNA(Phe) + 30 Pro-tRNA(Pro) + 57 Ser-tRNA(Ser) + 48 Thr-tRNA(Thr) + 25 Trp-tRNA(Trp) + 43 Tyr-tRNA(Tyr) + 44 Val-tRNA(Val) -> 3042 H+ + 3042 phosphate + 1521 ADP + 1521 GDP + 32 tRNA(Ala) + 26 tRNA(Arg) + 35 tRNA(Asn) + 37 tRNA(Asp) + 13 tRNA(Cys) + 25 tRNA(Gln) + 34 tRNA(Glu) + 46 tRNA(Gly) + 26 tRNA(His) + 53 tRNA(Ile) + 78 tRNA(Leu) + 37 tRNA(Lys) + 22 tRNA(Met) + 49 tRNA(Phe) + 30 tRNA(Pro) + 57 tRNA(Ser) + 48 tRNA(Thr) + 25 tRNA(Trp) + 43 tRNA(Tyr) + 44 tRNA(Val) + YGR199W_peptide | cytoplasm | - | - | -
r_YGR261C_peptide_translation | 3242 H2O + 1621 ATP + 1621 GTP + 48 Ala-tRNA(Ala) + 35 Arg-tRNA(Arg) + 44 Asn-tRNA(Asn) + 54 Asp-tRNA(Asp) + 12 Cys-tRNA(Cys) + 28 Gln-tRNA(Gln) + 52 Glu-tRNA(Glu) + 23 Gly-tRNA(Gly) + 15 His-tRNA(His) + 59 Ile-tRNA(Ile) + 89 Leu-tRNA(Leu) + 55 Lys-tRNA(Lys) + 18 Met-tRNA(Met) + 29 Phe-tRNA(Phe) + 29 Pro-tRNA(Pro) + 94 Ser-tRNA(Ser) + 40 Thr-tRNA(Thr) + 6 Trp-tRNA(Trp) + 34 Tyr-tRNA(Tyr) + 46 Val-tRNA(Val) -> 3242 H+ + 3242 phosphate + 1621 ADP + 1621 GDP + 48 tRNA(Ala) + 35 tRNA(Arg) + 44 tRNA(Asn) + 54 tRNA(Asp) + 12 tRNA(Cys) + 28 tRNA(Gln) + 52 tRNA(Glu) + 23 tRNA(Gly) + 15 tRNA(His) + 59 tRNA(Ile) + 89 tRNA(Leu) + 55 tRNA(Lys) + 18 tRNA(Met) + 29 tRNA(Phe) + 29 tRNA(Pro) + 94 tRNA(Ser) + 40 tRNA(Thr) + 6 tRNA(Trp) + 34 tRNA(Tyr) + 46 tRNA(Val) + YGR261C_peptide | cytoplasm | - | - | -
r_YGR284C_peptide_translation | 1246 H2O + 623 ATP + 623 GTP + 15 Ala-tRNA(Ala) + 9 Arg-tRNA(Arg) + 17 Asn-tRNA(Asn) + 7 Asp-tRNA(Asp) + 3 Cys-tRNA(Cys) + 11 Gln-tRNA(Gln) + 7 Glu-tRNA(Glu) + 25 Gly-tRNA(Gly) + 2 His-tRNA(His) + 25 Ile-tRNA(Ile) + 34 Leu-tRNA(Leu) + 20 Lys-tRNA(Lys) + 8 Met-tRNA(Met) + 28 Phe-tRNA(Phe) + 7 Pro-tRNA(Pro) + 29 Ser-tRNA(Ser) + 19 Thr-tRNA(Thr) + 5 Trp-tRNA(Trp) + 18 Tyr-tRNA(Tyr) + 22 Val-tRNA(Val) -> 1246 H+ + 1246 phosphate + 623 ADP + 623 GDP + 15 tRNA(Ala) + 9 tRNA(Arg) + 17 tRNA(Asn) + 7 tRNA(Asp) + 3 tRNA(Cys) + 11 tRNA(Gln) + 7 tRNA(Glu) + 25 tRNA(Gly) + 2 tRNA(His) + 25 tRNA(Ile) + 34 tRNA(Leu) + 20 tRNA(Lys) + 8 tRNA(Met) + 28 tRNA(Phe) + 7 tRNA(Pro) + 29 tRNA(Ser) + 19 tRNA(Thr) + 5 tRNA(Trp) + 18 tRNA(Tyr) + 22 tRNA(Val) + YGR284C_peptide | cytoplasm | - | - | -
r_YGR285C_peptide_translation | 1738 H2O + 869 ATP + 869 GTP + 56 Ala-tRNA(Ala) + 26 Arg-tRNA(Arg) + 14 Asn-tRNA(Asn) + 38 Asp-tRNA(Asp) + Cys-tRNA(Cys) + 10 Gln-tRNA(Gln) + 42 Glu-tRNA(Glu) + 13 Gly-tRNA(Gly) + 7 His-tRNA(His) + 14 Ile-tRNA(Ile) + 25 Leu-tRNA(Leu) + 56 Lys-tRNA(Lys) + 4 Met-tRNA(Met) + 22 Phe-tRNA(Phe) + 15 Pro-tRNA(Pro) + 30 Ser-tRNA(Ser) + 22 Thr-tRNA(Thr) + 6 Trp-tRNA(Trp) + 9 Tyr-tRNA(Tyr) + 24 Val-tRNA(Val) -> 1738 H+ + 1738 phosphate + 869 ADP + 869 GDP + 56 tRNA(Ala) + 26 tRNA(Arg) + 14 tRNA(Asn) + 38 tRNA(Asp) + tRNA(Cys) + 10 tRNA(Gln) + 42 tRNA(Glu) + 13 tRNA(Gly) + 7 tRNA(His) + 14 tRNA(Ile) + 25 tRNA(Leu) + 56 tRNA(Lys) + 4 tRNA(Met) + 22 tRNA(Phe) + 15 tRNA(Pro) + 30 tRNA(Ser) + 22 tRNA(Thr) + 6 tRNA(Trp) + 9 tRNA(Tyr) + 24 tRNA(Val) + YGR285C_peptide | cytoplasm | - | - | -
r_YHR064C_peptide_translation | 2158 H2O + 1079 ATP + 1079 GTP + 57 Ala-tRNA(Ala) + 16 Arg-tRNA(Arg) + 33 Asn-tRNA(Asn) + 34 Asp-tRNA(Asp) + 2 Cys-tRNA(Cys) + 15 Gln-tRNA(Gln) + 44 Glu-tRNA(Glu) + 36 Gly-tRNA(Gly) + 9 His-tRNA(His) + 37 Ile-tRNA(Ile) + 51 Leu-tRNA(Leu) + 39 Lys-tRNA(Lys) + 4 Met-tRNA(Met) + 22 Phe-tRNA(Phe) + 24 Pro-tRNA(Pro) + 36 Ser-tRNA(Ser) + 27 Thr-tRNA(Thr) + Trp-tRNA(Trp) + 12 Tyr-tRNA(Tyr) + 40 Val-tRNA(Val) -> 2158 H+ + 2158 phosphate + 1079 ADP + 1079 GDP + 57 tRNA(Ala) + 16 tRNA(Arg) + 33 tRNA(Asn) + 34 tRNA(Asp) + 2 tRNA(Cys) + 15 tRNA(Gln) + 44 tRNA(Glu) + 36 tRNA(Gly) + 9 tRNA(His) + 37 tRNA(Ile) + 51 tRNA(Leu) + 39 tRNA(Lys) + 4 tRNA(Met) + 22 tRNA(Phe) + 24 tRNA(Pro) + 36 tRNA(Ser) + 27 tRNA(Thr) + tRNA(Trp) + 12 tRNA(Tyr) + 40 tRNA(Val) + YHR064C_peptide | cytoplasm | - | - | -
r_YHR108W_peptide_translation | 2346 H2O + 1173 ATP + 1173 GTP + 50 Ala-tRNA(Ala) + 19 Arg-tRNA(Arg) + 49 Asn-tRNA(Asn) + 28 Asp-tRNA(Asp) + 3 Cys-tRNA(Cys) + 32 Gln-tRNA(Gln) + 37 Glu-tRNA(Glu) + 25 Gly-tRNA(Gly) + 11 His-tRNA(His) + 34 Ile-tRNA(Ile) + 70 Leu-tRNA(Leu) + 40 Lys-tRNA(Lys) + 11 Met-tRNA(Met) + 19 Phe-tRNA(Phe) + 34 Pro-tRNA(Pro) + 57 Ser-tRNA(Ser) + 30 Thr-tRNA(Thr) + 3 Trp-tRNA(Trp) + 10 Tyr-tRNA(Tyr) + 24 Val-tRNA(Val) -> 2346 H+ + 2346 phosphate + 1173 ADP + 1173 GDP + 50 tRNA(Ala) + 19 tRNA(Arg) + 49 tRNA(Asn) + 28 tRNA(Asp) + 3 tRNA(Cys) + 32 tRNA(Gln) + 37 tRNA(Glu) + 25 tRNA(Gly) + 11 tRNA(His) + 34 tRNA(Ile) + 70 tRNA(Leu) + 40 tRNA(Lys) + 11 tRNA(Met) + 19 tRNA(Phe) + 34 tRNA(Pro) + 57 tRNA(Ser) + 30 tRNA(Thr) + 3 tRNA(Trp) + 10 tRNA(Tyr) + 24 tRNA(Val) + YHR108W_peptide | cytoplasm | - | - | -
r_YHR188C_peptide_translation | 2446 H2O + 1223 ATP + 1223 GTP + 35 Ala-tRNA(Ala) + 25 Arg-tRNA(Arg) + 26 Asn-tRNA(Asn) + 41 Asp-tRNA(Asp) + 8 Cys-tRNA(Cys) + 21 Gln-tRNA(Gln) + 31 Glu-tRNA(Glu) + 29 Gly-tRNA(Gly) + 13 His-tRNA(His) + 33 Ile-tRNA(Ile) + 77 Leu-tRNA(Leu) + 27 Lys-tRNA(Lys) + 18 Met-tRNA(Met) + 35 Phe-tRNA(Phe) + 37 Pro-tRNA(Pro) + 55 Ser-tRNA(Ser) + 47 Thr-tRNA(Thr) + 8 Trp-tRNA(Trp) + 21 Tyr-tRNA(Tyr) + 24 Val-tRNA(Val) -> 2446 H+ + 2446 phosphate + 1223 ADP + 1223 GDP + 35 tRNA(Ala) + 25 tRNA(Arg) + 26 tRNA(Asn) + 41 tRNA(Asp) + 8 tRNA(Cys) + 21 tRNA(Gln) + 31 tRNA(Glu) + 29 tRNA(Gly) + 13 tRNA(His) + 33 tRNA(Ile) + 77 tRNA(Leu) + 27 tRNA(Lys) + 18 tRNA(Met) + 35 tRNA(Phe) + 37 tRNA(Pro) + 55 tRNA(Ser) + 47 tRNA(Thr) + 8 tRNA(Trp) + 21 tRNA(Tyr) + 24 tRNA(Val) + YHR188C_peptide | cytoplasm | - | - | -
r_YHR204W_peptide_translation | 3190 H2O + 1595 ATP + 1595 GTP + 44 Ala-tRNA(Ala) + 32 Arg-tRNA(Arg) + 39 Asn-tRNA(Asn) + 54 Asp-tRNA(Asp) + 11 Cys-tRNA(Cys) + 20 Gln-tRNA(Gln) + 54 Glu-tRNA(Glu) + 39 Gly-tRNA(Gly) + 20 His-tRNA(His) + 50 Ile-tRNA(Ile) + 90 Leu-tRNA(Leu) + 39 Lys-tRNA(Lys) + 19 Met-tRNA(Met) + 54 Phe-tRNA(Phe) + 47 Pro-tRNA(Pro) + 53 Ser-tRNA(Ser) + 50 Thr-tRNA(Thr) + 12 Trp-tRNA(Trp) + 35 Tyr-tRNA(Tyr) + 35 Val-tRNA(Val) -> 3190 H+ + 3190 phosphate + 1595 ADP + 1595 GDP + 44 tRNA(Ala) + 32 tRNA(Arg) + 39 tRNA(Asn) + 54 tRNA(Asp) + 11 tRNA(Cys) + 20 tRNA(Gln) + 54 tRNA(Glu) + 39 tRNA(Gly) + 20 tRNA(His) + 50 tRNA(Ile) + 90 tRNA(Leu) + 39 tRNA(Lys) + 19 tRNA(Met) + 54 tRNA(Phe) + 47 tRNA(Pro) + 53 tRNA(Ser) + 50 tRNA(Thr) + 12 tRNA(Trp) + 35 tRNA(Tyr) + 35 tRNA(Val) + YHR204W_peptide | cytoplasm | - | - | -
r_YIL004C_peptide_translation | 574 H2O + 287 ATP + 287 GTP + 8 Ala-tRNA(Ala) + 8 Arg-tRNA(Arg) + 6 Asn-tRNA(Asn) + 9 Asp-tRNA(Asp) + 8 Gln-tRNA(Gln) + 5 Glu-tRNA(Glu) + 14 Gly-tRNA(Gly) + His-tRNA(His) + 8 Ile-tRNA(Ile) + 13 Leu-tRNA(Leu) + 7 Lys-tRNA(Lys) + 9 Met-tRNA(Met) + 8 Phe-tRNA(Phe) + Pro-tRNA(Pro) + 18 Ser-tRNA(Ser) + 10 Thr-tRNA(Thr) + 3 Trp-tRNA(Trp) + 2 Tyr-tRNA(Tyr) + 5 Val-tRNA(Val) -> 574 H+ + 574 phosphate + 287 ADP + 287 GDP + 8 tRNA(Ala) + 8 tRNA(Arg) + 6 tRNA(Asn) + 9 tRNA(Asp) + 8 tRNA(Gln) + 5 tRNA(Glu) + 14 tRNA(Gly) + tRNA(His) + 8 tRNA(Ile) + 13 tRNA(Leu) + 7 tRNA(Lys) + 9 tRNA(Met) + 8 tRNA(Phe) + tRNA(Pro) + 18 tRNA(Ser) + 10 tRNA(Thr) + 3 tRNA(Trp) + 2 tRNA(Tyr) + 5 tRNA(Val) + YIL004C_peptide | cytoplasm | - | - | -
r_YIL016W_peptide_translation | 642 H2O + 321 ATP + 321 GTP + 6 Ala-tRNA(Ala) + 10 Arg-tRNA(Arg) + 10 Asn-tRNA(Asn) + 9 Asp-tRNA(Asp) + Cys-tRNA(Cys) + 3 Gln-tRNA(Gln) + 14 Glu-tRNA(Glu) + 6 Gly-tRNA(Gly) + 2 His-tRNA(His) + 10 Ile-tRNA(Ile) + 20 Leu-tRNA(Leu) + 22 Lys-tRNA(Lys) + 5 Met-tRNA(Met) + 3 Phe-tRNA(Phe) + 4 Pro-tRNA(Pro) + 15 Ser-tRNA(Ser) + 5 Thr-tRNA(Thr) + Trp-tRNA(Trp) + 4 Tyr-tRNA(Tyr) + 10 Val-tRNA(Val) -> 642 H+ + 642 phosphate + 321 ADP + 321 GDP + 6 tRNA(Ala) + 10 tRNA(Arg) + 10 tRNA(Asn) + 9 tRNA(Asp) + tRNA(Cys) + 3 tRNA(Gln) + 14 tRNA(Glu) + 6 tRNA(Gly) + 2 tRNA(His) + 10 tRNA(Ile) + 20 tRNA(Leu) + 22 tRNA(Lys) + 5 tRNA(Met) + 3 tRNA(Phe) + 4 tRNA(Pro) + 15 tRNA(Ser) + 5 tRNA(Thr) + tRNA(Trp) + 4 tRNA(Tyr) + 10 tRNA(Val) + YIL016W_peptide | cytoplasm | - | - | -
r_YIL030C_peptide_translation | 5282 H2O + 2641 ATP + 2641 GTP + 75 Ala-tRNA(Ala) + 61 Arg-tRNA(Arg) + 75 Asn-tRNA(Asn) + 74 Asp-tRNA(Asp) + 18 Cys-tRNA(Cys) + 41 Gln-tRNA(Gln) + 71 Glu-tRNA(Glu) + 60 Gly-tRNA(Gly) + 29 His-tRNA(His) + 109 Ile-tRNA(Ile) + 140 Leu-tRNA(Leu) + 64 Lys-tRNA(Lys) + 39 Met-tRNA(Met) + 88 Phe-tRNA(Phe) + 64 Pro-tRNA(Pro) + 91 Ser-tRNA(Ser) + 59 Thr-tRNA(Thr) + 18 Trp-tRNA(Trp) + 59 Tyr-tRNA(Tyr) + 85 Val-tRNA(Val) -> 5282 H+ + 5282 phosphate + 2641 ADP + 2641 GDP + 75 tRNA(Ala) + 61 tRNA(Arg) + 75 tRNA(Asn) + 74 tRNA(Asp) + 18 tRNA(Cys) + 41 tRNA(Gln) + 71 tRNA(Glu) + 60 tRNA(Gly) + 29 tRNA(His) + 109 tRNA(Ile) + 140 tRNA(Leu) + 64 tRNA(Lys) + 39 tRNA(Met) + 88 tRNA(Phe) + 64 tRNA(Pro) + 91 tRNA(Ser) + 59 tRNA(Thr) + 18 tRNA(Trp) + 59 tRNA(Tyr) + 85 tRNA(Val) + YIL030C_peptide | cytoplasm | - | - | -
r_YIL039W_peptide_translation | 1898 H2O + 949 ATP + 949 GTP + 18 Ala-tRNA(Ala) + 15 Arg-tRNA(Arg) + 34 Asn-tRNA(Asn) + 29 Asp-tRNA(Asp) + 6 Cys-tRNA(Cys) + 18 Gln-tRNA(Gln) + 30 Glu-tRNA(Glu) + 29 Gly-tRNA(Gly) + 18 His-tRNA(His) + 28 Ile-tRNA(Ile) + 36 Leu-tRNA(Leu) + 26 Lys-tRNA(Lys) + 10 Met-tRNA(Met) + 29 Phe-tRNA(Phe) + 19 Pro-tRNA(Pro) + 31 Ser-tRNA(Ser) + 32 Thr-tRNA(Thr) + 16 Trp-tRNA(Trp) + 22 Tyr-tRNA(Tyr) + 28 Val-tRNA(Val) -> 1898 H+ + 1898 phosphate + 949 ADP + 949 GDP + 18 tRNA(Ala) + 15 tRNA(Arg) + 34 tRNA(Asn) + 29 tRNA(Asp) + 6 tRNA(Cys) + 18 tRNA(Gln) + 30 tRNA(Glu) + 29 tRNA(Gly) + 18 tRNA(His) + 28 tRNA(Ile) + 36 tRNA(Leu) + 26 tRNA(Lys) + 10 tRNA(Met) + 29 tRNA(Phe) + 19 tRNA(Pro) + 31 tRNA(Ser) + 32 tRNA(Thr) + 16 tRNA(Trp) + 22 tRNA(Tyr) + 28 tRNA(Val) + YIL039W_peptide | cytoplasm | - | - | -
r_YIL068C_peptide_translation | 3226 H2O + 1613 ATP + 1613 GTP + 35 Ala-tRNA(Ala) + 32 Arg-tRNA(Arg) + 39 Asn-tRNA(Asn) + 56 Asp-tRNA(Asp) + 9 Cys-tRNA(Cys) + 36 Gln-tRNA(Gln) + 76 Glu-tRNA(Glu) + 30 Gly-tRNA(Gly) + 12 His-tRNA(His) + 68 Ile-tRNA(Ile) + 83 Leu-tRNA(Leu) + 68 Lys-tRNA(Lys) + 22 Met-tRNA(Met) + 42 Phe-tRNA(Phe) + 18 Pro-tRNA(Pro) + 52 Ser-tRNA(Ser) + 42 Thr-tRNA(Thr) + 7 Trp-tRNA(Trp) + 30 Tyr-tRNA(Tyr) + 49 Val-tRNA(Val) -> 3226 H+ + 3226 phosphate + 1613 ADP + 1613 GDP + 35 tRNA(Ala) + 32 tRNA(Arg) + 39 tRNA(Asn) + 56 tRNA(Asp) + 9 tRNA(Cys) + 36 tRNA(Gln) + 76 tRNA(Glu) + 30 tRNA(Gly) + 12 tRNA(His) + 68 tRNA(Ile) + 83 tRNA(Leu) + 68 tRNA(Lys) + 22 tRNA(Met) + 42 tRNA(Phe) + 18 tRNA(Pro) + 52 tRNA(Ser) + 42 tRNA(Thr) + 7 tRNA(Trp) + 30 tRNA(Tyr) + 49 tRNA(Val) + YIL068C_peptide | cytoplasm | - | - | -
r_YIL076W_peptide_translation | 1190 H2O + 595 ATP + 595 GTP + 20 Ala-tRNA(Ala) + 2 Arg-tRNA(Arg) + 23 Asn-tRNA(Asn) + 20 Asp-tRNA(Asp) + 2 Cys-tRNA(Cys) + 19 Gln-tRNA(Gln) + 26 Glu-tRNA(Glu) + 10 Gly-tRNA(Gly) + 5 His-tRNA(His) + 15 Ile-tRNA(Ile) + 45 Leu-tRNA(Leu) + 20 Lys-tRNA(Lys) + 4 Met-tRNA(Met) + 12 Phe-tRNA(Phe) + 4 Pro-tRNA(Pro) + 14 Ser-tRNA(Ser) + 25 Thr-tRNA(Thr) + Trp-tRNA(Trp) + 17 Tyr-tRNA(Tyr) + 13 Val-tRNA(Val) -> 1190 H+ + 1190 phosphate + 595 ADP + 595 GDP + 20 tRNA(Ala) + 2 tRNA(Arg) + 23 tRNA(Asn) + 20 tRNA(Asp) + 2 tRNA(Cys) + 19 tRNA(Gln) + 26 tRNA(Glu) + 10 tRNA(Gly) + 5 tRNA(His) + 15 tRNA(Ile) + 45 tRNA(Leu) + 20 tRNA(Lys) + 4 tRNA(Met) + 12 tRNA(Phe) + 4 tRNA(Pro) + 14 tRNA(Ser) + 25 tRNA(Thr) + tRNA(Trp) + 17 tRNA(Tyr) + 13 tRNA(Val) + YIL076W_peptide | cytoplasm | - | - | -
r_YIL109C_peptide_translation | 3710 H2O + 1855 ATP + 1855 GTP + 66 Ala-tRNA(Ala) + 46 Arg-tRNA(Arg) + 56 Asn-tRNA(Asn) + 52 Asp-tRNA(Asp) + 14 Cys-tRNA(Cys) + 58 Gln-tRNA(Gln) + 41 Glu-tRNA(Glu) + 41 Gly-tRNA(Gly) + 18 His-tRNA(His) + 57 Ile-tRNA(Ile) + 93 Leu-tRNA(Leu) + 34 Lys-tRNA(Lys) + 38 Met-tRNA(Met) + 35 Phe-tRNA(Phe) + 69 Pro-tRNA(Pro) + 74 Ser-tRNA(Ser) + 44 Thr-tRNA(Thr) + 3 Trp-tRNA(Trp) + 34 Tyr-tRNA(Tyr) + 54 Val-tRNA(Val) -> 3710 H+ + 3710 phosphate + 1855 ADP + 1855 GDP + 66 tRNA(Ala) + 46 tRNA(Arg) + 56 tRNA(Asn) + 52 tRNA(Asp) + 14 tRNA(Cys) + 58 tRNA(Gln) + 41 tRNA(Glu) + 41 tRNA(Gly) + 18 tRNA(His) + 57 tRNA(Ile) + 93 tRNA(Leu) + 34 tRNA(Lys) + 38 tRNA(Met) + 35 tRNA(Phe) + 69 tRNA(Pro) + 74 tRNA(Ser) + 44 tRNA(Thr) + 3 tRNA(Trp) + 34 tRNA(Tyr) + 54 tRNA(Val) + YIL109C_peptide | cytoplasm | - | - | -
r_YIR022W_peptide_translation | 674 H2O + 337 ATP + 337 GTP + 12 Ala-tRNA(Ala) + 5 Arg-tRNA(Arg) + 14 Asn-tRNA(Asn) + 5 Asp-tRNA(Asp) + Cys-tRNA(Cys) + 8 Gln-tRNA(Gln) + 7 Glu-tRNA(Glu) + 14 Gly-tRNA(Gly) + 3 His-tRNA(His) + 11 Ile-tRNA(Ile) + 21 Leu-tRNA(Leu) + 11 Lys-tRNA(Lys) + 5 Met-tRNA(Met) + 10 Phe-tRNA(Phe) + 4 Pro-tRNA(Pro) + 9 Ser-tRNA(Ser) + 5 Thr-tRNA(Thr) + 3 Trp-tRNA(Trp) + 7 Tyr-tRNA(Tyr) + 13 Val-tRNA(Val) -> 674 H+ + 674 phosphate + 337 ADP + 337 GDP + 12 tRNA(Ala) + 5 tRNA(Arg) + 14 tRNA(Asn) + 5 tRNA(Asp) + tRNA(Cys) + 8 tRNA(Gln) + 7 tRNA(Glu) + 14 tRNA(Gly) + 3 tRNA(His) + 11 tRNA(Ile) + 21 tRNA(Leu) + 11 tRNA(Lys) + 5 tRNA(Met) + 10 tRNA(Phe) + 4 tRNA(Pro) + 9 tRNA(Ser) + 5 tRNA(Thr) + 3 tRNA(Trp) + 7 tRNA(Tyr) + 13 tRNA(Val) + YIR022W_peptide | cytoplasm | - | - | -
r_YJL002C_peptide_translation | 1910 H2O + 955 ATP + 955 GTP + 27 Ala-tRNA(Ala) + 13 Arg-tRNA(Arg) + 31 Asn-tRNA(Asn) + 20 Asp-tRNA(Asp) + 2 Cys-tRNA(Cys) + 15 Gln-tRNA(Gln) + 33 Glu-tRNA(Glu) + 23 Gly-tRNA(Gly) + 11 His-tRNA(His) + 31 Ile-tRNA(Ile) + 39 Leu-tRNA(Leu) + 21 Lys-tRNA(Lys) + 8 Met-tRNA(Met) + 38 Phe-tRNA(Phe) + 25 Pro-tRNA(Pro) + 47 Ser-tRNA(Ser) + 32 Thr-tRNA(Thr) + 9 Trp-tRNA(Trp) + 21 Tyr-tRNA(Tyr) + 31 Val-tRNA(Val) -> 1910 H+ + 1910 phosphate + 955 ADP + 955 GDP + 27 tRNA(Ala) + 13 tRNA(Arg) + 31 tRNA(Asn) + 20 tRNA(Asp) + 2 tRNA(Cys) + 15 tRNA(Gln) + 33 tRNA(Glu) + 23 tRNA(Gly) + 11 tRNA(His) + 31 tRNA(Ile) + 39 tRNA(Leu) + 21 tRNA(Lys) + 8 tRNA(Met) + 38 tRNA(Phe) + 25 tRNA(Pro) + 47 tRNA(Ser) + 32 tRNA(Thr) + 9 tRNA(Trp) + 21 tRNA(Tyr) + 31 tRNA(Val) + YJL002C_peptide | cytoplasm | - | - | -
r_YJL024C_peptide_translation | 782 H2O + 391 ATP + 391 GTP + 11 Ala-tRNA(Ala) + 5 Arg-tRNA(Arg) + 14 Asn-tRNA(Asn) + 11 Asp-tRNA(Asp) + 2 Cys-tRNA(Cys) + 14 Gln-tRNA(Gln) + 16 Glu-tRNA(Glu) + 8 Gly-tRNA(Gly) + His-tRNA(His) + 14 Ile-tRNA(Ile) + 23 Leu-tRNA(Leu) + 8 Lys-tRNA(Lys) + 3 Met-tRNA(Met) + 12 Phe-tRNA(Phe) + 5 Pro-tRNA(Pro) + 14 Ser-tRNA(Ser) + 12 Thr-tRNA(Thr) + 2 Trp-tRNA(Trp) + 5 Tyr-tRNA(Tyr) + 15 Val-tRNA(Val) -> 782 H+ + 782 phosphate + 391 ADP + 391 GDP + 11 tRNA(Ala) + 5 tRNA(Arg) + 14 tRNA(Asn) + 11 tRNA(Asp) + 2 tRNA(Cys) + 14 tRNA(Gln) + 16 tRNA(Glu) + 8 tRNA(Gly) + tRNA(His) + 14 tRNA(Ile) + 23 tRNA(Leu) + 8 tRNA(Lys) + 3 tRNA(Met) + 12 tRNA(Phe) + 5 tRNA(Pro) + 14 tRNA(Ser) + 12 tRNA(Thr) + 2 tRNA(Trp) + 5 tRNA(Tyr) + 15 tRNA(Val) + YJL024C_peptide | cytoplasm | - | - | -
r_YJL034W_peptide_translation | 2734 H2O + 1367 ATP + 1367 GTP + 57 Ala-tRNA(Ala) + 20 Arg-tRNA(Arg) + 34 Asn-tRNA(Asn) + 59 Asp-tRNA(Asp) + Cys-tRNA(Cys) + 21 Gln-tRNA(Gln) + 55 Glu-tRNA(Glu) + 53 Gly-tRNA(Gly) + 8 His-tRNA(His) + 43 Ile-tRNA(Ile) + 62 Leu-tRNA(Leu) + 60 Lys-tRNA(Lys) + 10 Met-tRNA(Met) + 25 Phe-tRNA(Phe) + 20 Pro-tRNA(Pro) + 39 Ser-tRNA(Ser) + 40 Thr-tRNA(Thr) + Trp-tRNA(Trp) + 18 Tyr-tRNA(Tyr) + 57 Val-tRNA(Val) -> 2734 H+ + 2734 phosphate + 1367 ADP + 1367 GDP + 57 tRNA(Ala) + 20 tRNA(Arg) + 34 tRNA(Asn) + 59 tRNA(Asp) + tRNA(Cys) + 21 tRNA(Gln) + 55 tRNA(Glu) + 53 tRNA(Gly) + 8 tRNA(His) + 43 tRNA(Ile) + 62 tRNA(Leu) + 60 tRNA(Lys) + 10 tRNA(Met) + 25 tRNA(Phe) + 20 tRNA(Pro) + 39 tRNA(Ser) + 40 tRNA(Thr) + tRNA(Trp) + 18 tRNA(Tyr) + 57 tRNA(Val) + YJL034W_peptide | cytoplasm | - | - | -
r_YJL085W_peptide_translation | 2498 H2O + 1249 ATP + 1249 GTP + 31 Ala-tRNA(Ala) + 25 Arg-tRNA(Arg) + 43 Asn-tRNA(Asn) + 32 Asp-tRNA(Asp) + 5 Cys-tRNA(Cys) + 32 Gln-tRNA(Gln) + 48 Glu-tRNA(Glu) + 22 Gly-tRNA(Gly) + 9 His-tRNA(His) + 46 Ile-tRNA(Ile) + 71 Leu-tRNA(Leu) + 55 Lys-tRNA(Lys) + 15 Met-tRNA(Met) + 26 Phe-tRNA(Phe) + 19 Pro-tRNA(Pro) + 59 Ser-tRNA(Ser) + 29 Thr-tRNA(Thr) + 4 Trp-tRNA(Trp) + 22 Tyr-tRNA(Tyr) + 31 Val-tRNA(Val) -> 2498 H+ + 2498 phosphate + 1249 ADP + 1249 GDP + 31 tRNA(Ala) + 25 tRNA(Arg) + 43 tRNA(Asn) + 32 tRNA(Asp) + 5 tRNA(Cys) + 32 tRNA(Gln) + 48 tRNA(Glu) + 22 tRNA(Gly) + 9 tRNA(His) + 46 tRNA(Ile) + 71 tRNA(Leu) + 55 tRNA(Lys) + 15 tRNA(Met) + 26 tRNA(Phe) + 19 tRNA(Pro) + 59 tRNA(Ser) + 29 tRNA(Thr) + 4 tRNA(Trp) + 22 tRNA(Tyr) + 31 tRNA(Val) + YJL085W_peptide | cytoplasm | - | - | -
r_YJL183W_peptide_translation | 1694 H2O + 847 ATP + 847 GTP + 30 Ala-tRNA(Ala) + 16 Arg-tRNA(Arg) + 23 Asn-tRNA(Asn) + 24 Asp-tRNA(Asp) + 3 Cys-tRNA(Cys) + 16 Gln-tRNA(Gln) + 20 Glu-tRNA(Glu) + 23 Gly-tRNA(Gly) + 14 His-tRNA(His) + 34 Ile-tRNA(Ile) + 42 Leu-tRNA(Leu) + 31 Lys-tRNA(Lys) + 7 Met-tRNA(Met) + 19 Phe-tRNA(Phe) + 18 Pro-tRNA(Pro) + 32 Ser-tRNA(Ser) + 17 Thr-tRNA(Thr) + 4 Trp-tRNA(Trp) + 24 Tyr-tRNA(Tyr) + 26 Val-tRNA(Val) -> 1694 H+ + 1694 phosphate + 847 ADP + 847 GDP + 30 tRNA(Ala) + 16 tRNA(Arg) + 23 tRNA(Asn) + 24 tRNA(Asp) + 3 tRNA(Cys) + 16 tRNA(Gln) + 20 tRNA(Glu) + 23 tRNA(Gly) + 14 tRNA(His) + 34 tRNA(Ile) + 42 tRNA(Leu) + 31 tRNA(Lys) + 7 tRNA(Met) + 19 tRNA(Phe) + 18 tRNA(Pro) + 32 tRNA(Ser) + 17 tRNA(Thr) + 4 tRNA(Trp) + 24 tRNA(Tyr) + 26 tRNA(Val) + YJL183W_peptide | cytoplasm | - | - | -
r_YJL186W_peptide_translation | 2350 H2O + 1175 ATP + 1175 GTP + 26 Ala-tRNA(Ala) + 21 Arg-tRNA(Arg) + 34 Asn-tRNA(Asn) + 45 Asp-tRNA(Asp) + 7 Cys-tRNA(Cys) + 19 Gln-tRNA(Gln) + 26 Glu-tRNA(Glu) + 33 Gly-tRNA(Gly) + 17 His-tRNA(His) + 32 Ile-tRNA(Ile) + 56 Leu-tRNA(Leu) + 45 Lys-tRNA(Lys) + 13 Met-tRNA(Met) + 40 Phe-tRNA(Phe) + 26 Pro-tRNA(Pro) + 45 Ser-tRNA(Ser) + 32 Thr-tRNA(Thr) + 7 Trp-tRNA(Trp) + 29 Tyr-tRNA(Tyr) + 34 Val-tRNA(Val) -> 2350 H+ + 2350 phosphate + 1175 ADP + 1175 GDP + 26 tRNA(Ala) + 21 tRNA(Arg) + 34 tRNA(Asn) + 45 tRNA(Asp) + 7 tRNA(Cys) + 19 tRNA(Gln) + 26 tRNA(Glu) + 33 tRNA(Gly) + 17 tRNA(His) + 32 tRNA(Ile) + 56 tRNA(Leu) + 45 tRNA(Lys) + 13 tRNA(Met) + 40 tRNA(Phe) + 26 tRNA(Pro) + 45 tRNA(Ser) + 32 tRNA(Thr) + 7 tRNA(Trp) + 29 tRNA(Tyr) + 34 tRNA(Val) + YJL186W_peptide | cytoplasm | - | - | -
r_YJR010C_A_peptide_translation | 382 H2O + 191 ATP + 191 GTP + 6 Ala-tRNA(Ala) + 3 Arg-tRNA(Arg) + 2 Asn-tRNA(Asn) + 4 Asp-tRNA(Asp) + 3 Cys-tRNA(Cys) + 10 Gln-tRNA(Gln) + 3 Glu-tRNA(Glu) + 3 Gly-tRNA(Gly) + 9 Ile-tRNA(Ile) + 12 Leu-tRNA(Leu) + 7 Lys-tRNA(Lys) + 3 Met-tRNA(Met) + 4 Phe-tRNA(Phe) + 5 Pro-tRNA(Pro) + 5 Ser-tRNA(Ser) + 3 Thr-tRNA(Thr) + 2 Trp-tRNA(Trp) + 4 Tyr-tRNA(Tyr) + 7 Val-tRNA(Val) -> 382 H+ + 382 phosphate + 191 ADP + 191 GDP + 6 tRNA(Ala) + 3 tRNA(Arg) + 2 tRNA(Asn) + 4 tRNA(Asp) + 3 tRNA(Cys) + 10 tRNA(Gln) + 3 tRNA(Glu) + 3 tRNA(Gly) + 9 tRNA(Ile) + 12 tRNA(Leu) + 7 tRNA(Lys) + 3 tRNA(Met) + 4 tRNA(Phe) + 5 tRNA(Pro) + 5 tRNA(Ser) + 3 tRNA(Thr) + 2 tRNA(Trp) + 4 tRNA(Tyr) + 7 tRNA(Val) + YJR010C_A_peptide | cytoplasm | - | - | -
r_YJR031C_peptide_translation | 5638 H2O + 2819 ATP + 2819 GTP + 69 Ala-tRNA(Ala) + 49 Arg-tRNA(Arg) + 82 Asn-tRNA(Asn) + 101 Asp-tRNA(Asp) + 16 Cys-tRNA(Cys) + 58 Gln-tRNA(Gln) + 99 Glu-tRNA(Glu) + 45 Gly-tRNA(Gly) + 19 His-tRNA(His) + 127 Ile-tRNA(Ile) + 175 Leu-tRNA(Leu) + 92 Lys-tRNA(Lys) + 26 Met-tRNA(Met) + 73 Phe-tRNA(Phe) + 45 Pro-tRNA(Pro) + 134 Ser-tRNA(Ser) + 76 Thr-tRNA(Thr) + 8 Trp-tRNA(Trp) + 35 Tyr-tRNA(Tyr) + 80 Val-tRNA(Val) -> 5638 H+ + 5638 phosphate + 2819 ADP + 2819 GDP + 69 tRNA(Ala) + 49 tRNA(Arg) + 82 tRNA(Asn) + 101 tRNA(Asp) + 16 tRNA(Cys) + 58 tRNA(Gln) + 99 tRNA(Glu) + 45 tRNA(Gly) + 19 tRNA(His) + 127 tRNA(Ile) + 175 tRNA(Leu) + 92 tRNA(Lys) + 26 tRNA(Met) + 73 tRNA(Phe) + 45 tRNA(Pro) + 134 tRNA(Ser) + 76 tRNA(Thr) + 8 tRNA(Trp) + 35 tRNA(Tyr) + 80 tRNA(Val) + YJR031C_peptide | cytoplasm | - | - | -
r_YJR075W_peptide_translation | 1590 H2O + 795 ATP + 795 GTP + 20 Ala-tRNA(Ala) + 20 Arg-tRNA(Arg) + 22 Asn-tRNA(Asn) + 24 Asp-tRNA(Asp) + Cys-tRNA(Cys) + 25 Gln-tRNA(Gln) + 22 Glu-tRNA(Glu) + 13 Gly-tRNA(Gly) + 13 His-tRNA(His) + 37 Ile-tRNA(Ile) + 35 Leu-tRNA(Leu) + 27 Lys-tRNA(Lys) + 7 Met-tRNA(Met) + 25 Phe-tRNA(Phe) + 21 Pro-tRNA(Pro) + 25 Ser-tRNA(Ser) + 20 Thr-tRNA(Thr) + 10 Trp-tRNA(Trp) + 10 Tyr-tRNA(Tyr) + 20 Val-tRNA(Val) -> 1590 H+ + 1590 phosphate + 795 ADP + 795 GDP + 20 tRNA(Ala) + 20 tRNA(Arg) + 22 tRNA(Asn) + 24 tRNA(Asp) + tRNA(Cys) + 25 tRNA(Gln) + 22 tRNA(Glu) + 13 tRNA(Gly) + 13 tRNA(His) + 37 tRNA(Ile) + 35 tRNA(Leu) + 27 tRNA(Lys) + 7 tRNA(Met) + 25 tRNA(Phe) + 21 tRNA(Pro) + 25 tRNA(Ser) + 20 tRNA(Thr) + 10 tRNA(Trp) + 10 tRNA(Tyr) + 20 tRNA(Val) + YJR075W_peptide | cytoplasm | - | - | -
r_YKL073W_peptide_translation | 3530 H2O + 1765 ATP + 1765 GTP + 46 Ala-tRNA(Ala) + 39 Arg-tRNA(Arg) + 58 Asn-tRNA(Asn) + 52 Asp-tRNA(Asp) + 3 Cys-tRNA(Cys) + 35 Gln-tRNA(Gln) + 84 Glu-tRNA(Glu) + 41 Gly-tRNA(Gly) + 14 His-tRNA(His) + 63 Ile-tRNA(Ile) + 92 Leu-tRNA(Leu) + 68 Lys-tRNA(Lys) + 16 Met-tRNA(Met) + 41 Phe-tRNA(Phe) + 29 Pro-tRNA(Pro) + 77 Ser-tRNA(Ser) + 51 Thr-tRNA(Thr) + 2 Trp-tRNA(Trp) + 21 Tyr-tRNA(Tyr) + 50 Val-tRNA(Val) -> 3530 H+ + 3530 phosphate + 1765 ADP + 1765 GDP + 46 tRNA(Ala) + 39 tRNA(Arg) + 58 tRNA(Asn) + 52 tRNA(Asp) + 3 tRNA(Cys) + 35 tRNA(Gln) + 84 tRNA(Glu) + 41 tRNA(Gly) + 14 tRNA(His) + 63 tRNA(Ile) + 92 tRNA(Leu) + 68 tRNA(Lys) + 16 tRNA(Met) + 41 tRNA(Phe) + 29 tRNA(Pro) + 77 tRNA(Ser) + 51 tRNA(Thr) + 2 tRNA(Trp) + 21 tRNA(Tyr) + 50 tRNA(Val) + YKL073W_peptide | cytoplasm | - | - | -
r_YKL122C_peptide_translation | 674 H2O + 337 ATP + 337 GTP + 10 Ala-tRNA(Ala) + 5 Arg-tRNA(Arg) + 16 Asn-tRNA(Asn) + 6 Asp-tRNA(Asp) + 6 Gln-tRNA(Gln) + 5 Glu-tRNA(Glu) + 7 Gly-tRNA(Gly) + 2 His-tRNA(His) + 11 Ile-tRNA(Ile) + 9 Leu-tRNA(Leu) + 32 Lys-tRNA(Lys) + 2 Met-tRNA(Met) + 4 Phe-tRNA(Phe) + 8 Pro-tRNA(Pro) + 19 Ser-tRNA(Ser) + 13 Thr-tRNA(Thr) + 3 Tyr-tRNA(Tyr) + 10 Val-tRNA(Val) -> 674 H+ + 674 phosphate + 337 ADP + 337 GDP + 10 tRNA(Ala) + 5 tRNA(Arg) + 16 tRNA(Asn) + 6 tRNA(Asp) + 6 tRNA(Gln) + 5 tRNA(Glu) + 7 tRNA(Gly) + 2 tRNA(His) + 11 tRNA(Ile) + 9 tRNA(Leu) + 32 tRNA(Lys) + 2 tRNA(Met) + 4 tRNA(Phe) + 8 tRNA(Pro) + 19 tRNA(Ser) + 13 tRNA(Thr) + 3 tRNA(Tyr) + 10 tRNA(Val) + YKL122C_peptide | cytoplasm | - | - | -
r_YKL135C_peptide_translation | 2910 H2O + 1455 ATP + 1455 GTP + 41 Ala-tRNA(Ala) + 26 Arg-tRNA(Arg) + 43 Asn-tRNA(Asn) + 52 Asp-tRNA(Asp) + 14 Cys-tRNA(Cys) + 31 Gln-tRNA(Gln) + 47 Glu-tRNA(Glu) + 24 Gly-tRNA(Gly) + 11 His-tRNA(His) + 54 Ile-tRNA(Ile) + 99 Leu-tRNA(Leu) + 50 Lys-tRNA(Lys) + 25 Met-tRNA(Met) + 20 Phe-tRNA(Phe) + 27 Pro-tRNA(Pro) + 51 Ser-tRNA(Ser) + 39 Thr-tRNA(Thr) + 4 Trp-tRNA(Trp) + 19 Tyr-tRNA(Tyr) + 50 Val-tRNA(Val) -> 2910 H+ + 2910 phosphate + 1455 ADP + 1455 GDP + 41 tRNA(Ala) + 26 tRNA(Arg) + 43 tRNA(Asn) + 52 tRNA(Asp) + 14 tRNA(Cys) + 31 tRNA(Gln) + 47 tRNA(Glu) + 24 tRNA(Gly) + 11 tRNA(His) + 54 tRNA(Ile) + 99 tRNA(Leu) + 50 tRNA(Lys) + 25 tRNA(Met) + 20 tRNA(Phe) + 27 tRNA(Pro) + 51 tRNA(Ser) + 39 tRNA(Thr) + 4 tRNA(Trp) + 19 tRNA(Tyr) + 50 tRNA(Val) + YKL135C_peptide | cytoplasm | - | - | -